Organism: Rattus norvegicus
Category: Metabolite Pathway / Metabolic

Reactions and transport
1. NADH + Dihydroxyacetone phosphate + Hydrogen Ion => NAD + Glycerol 3-phosphate; enzyme: Glycerol-3-phosphate dehydrogenase [NAD(+)], cytoplasmic (Gpd1l)
2. Nonadecanoyl-CoA + Glycerol 3-phosphate => Coenzyme A + LPA(19:0/0:0); enzyme: Glycerol-3-phosphate acyltransferase 2, mitochondrial (Gpat2)
3. Transport: LPA(19:0/0:0) [Mitochondrial Outer Membrane] => LPA(19:0/0:0) [Endoplasmic Reticulum Membrane]
4. Docosanoyl-CoA + LPA(19:0/0:0) => Coenzyme A + PA(19:0/22:0); enzyme: 1-acylglycerol-3-phosphate O-acyltransferase 1
5. PA(19:0/22:0) + Water => Phosphate + DG(19:0/22:0/0:0); enzyme: Lipin 2
6. Tetradecanoyl-CoA + DG(19:0/22:0/0:0) => Coenzyme A + TG(19:0/22:0/14:0); enzyme: Diacylglycerol O-acyltransferase (Dgat1)

Linked pathways
Glycolysis via Dihydroxyacetone phosphate

Proteins
Glycerol-3-phosphate dehydrogenase [NAD(+)] (Gpd1l, D3ZAP9); Glycerol-3-phosphate acyltransferase 2, mitochondrial (Gpat2, D3ZI76); 1-acylglycerol-3-phosphate O-acyltransferase 1; Lipin 2; Diacylglycerol O-acyltransferase 1 (Dgat1, Q9ERM3)

Metabolites
Coenzyme A; DG(19:0/22:0/0:0); Dihydroxyacetone phosphate; Docosanoyl-CoA; Glycerol 3-phosphate; Hydrogen Ion; LPA(19:0/0:0); NAD; NADH; Nonadecanoyl-CoA; PA(19:0/22:0); Phosphate; TG(19:0/22:0/14:0); Tetradecanoyl-CoA; Water

Description
A triglyceride (TG, triacylglycerol, TAG, or triacylglyceride) is an ester derived from glycerol and three fatty acids. Triglycerides are the main constituents of body fat in humans and other animals, as well as vegetable fat. They are also present in the blood to enable the bidirectional transference of adipose fat and blood glucose from the liver, and are a major component of human skin oils (Wikipedia). De novo biosynthesis of triglycerides is also known as the phosphatidic acid pathway, and it is mainly associated with the liver and adipose tissue. All membrane-localized enzymes are coloured dark green in the image. First, dihydroxyacetone phosphate (or glycerone phosphate) from glycolysis is used by the cytosolic enzyme glycerol-3-phosphate dehydrogenase [NAD(+)] to synthesize sn-glycerol 3-phosphate. Second, the mitochondrial outer membrane enzyme glycerol-3-phosphate acyltransferase esterifies an acyl-group to the sn-1 position of sn-glycerol 3-phosphate to form 1-acyl-sn-glycerol 3-phosphate (lysophosphatidic acid or LPA). The next three steps are localized to the endoplasmic reticulum membrane. The enzyme 1-acyl-sn-glycerol-3-phosphate acyltransferase converts LPA into phosphatidic acid (1,2-diacyl-sn-glycerol 3-phosphate) by esterifying an acyl-group to the sn-2 position of the glycerol backbone. Next, magnesium-dependent phosphatidate phosphatase catalyzes the conversion of phosphatidic acid into diacylglycerol. Last, the enzyme diacylglycerol O-acyltransferase synthesizes triacylglycerol from diacylglycerol and a fatty acyl-CoA.

References
PMID 15057822, PMID 22673903

Pathway: De Novo Triacylglycerol Biosynthesis TG(19:0/22:0/14:0) (SMP0104558, PW105599)